Sulfur metabolism in Helicobacter pylori GAM260BSi
Subsystem of AGORA2 Helicobacter pylori GAM260BSi, a genome-scale metabolic model of Helicobacter pylori GAM260BSi, version 2.01. It holds 4 reactions and 5 genes.
Reactions are grouped by the subsystem they have in other AGORA2 strains.

reaction | equation | compartment | EC | gene rule | PMID
thiol-containing-reductant:hydroperoxide oxidoreductase | 2 Aryl thiol + Hydroperoxide <=> H2O + alcohol + Oxidized thiol-containing reductant (R-S-S-R) | cytoplasm | - | WP_001954556.1 | -
2-mercaptoethanesulfonate,acetoacetate:NADP+ oxidoreductase | Acetoacetate + Coenzyme M + NADP+ <=> CO2 + NADPH + 2-(2-Oxopropylthio)ethanesulfonate | cytoplasm | - | WP_001942396.1 | -
Thioredoxin reductase (EC 1.8.1.9) | H+ + NADPH + Oxidized thioredoxin <=> NADP+ + Reduced thioredoxin | cytoplasm | 1.8.1.9 | HMPREF1418_RS02435 | -
Thiosulfate thiol sulfurtransferase | 2 Reduced glutathione + thiosulfate(2-) <=> Oxidized glutathione + Hydrogen sulfide + Sulfite | cytoplasm | - | HMPREF1418_RS06890 or HMPREF1418_RS05935 | -